AGORA2 Escherichia coli KTE169: Aminobenzoate degradation
Organism: Escherichia coli KTE169
4 reactions and 7 genes.

reaction | equation | compartment | EC | gene rule | PMID
4HBZCL: 4 hydroxybenzoate carboxy lyase phenol forming | 4-hydroxybenzoate + H+ <-> CO2 + Phenol | cytosol | - | A31M_RS21400 or WP_000934942.1 | -
4NTPPH2: 4-Nitrophenyl phosphate phosphohydrolase | 4-nitrophenyl phosphate(2-) + H2O -> H+ + phosphate + 4-Hydroxynitrobenzene, p-Nitrophenol | cytosol | 3.1.3.1, 3.1.3.2, 3.1.3.41 | (WP_001295821.1 or A31M_RS18830) or WP_000114251.1 | -
AAT: ATP:anthranilate N-adenylyltransferase | anthranilate + ATP <-> N-Adenylylanthranilate + Diphosphate | cytosol | - | A31M_RS23035 | -
BZAMAH: Acylamide aminohydrolase | Benzamide + H2O -> benzoate + Ammonium | cytosol | 3.5.1.4 | A31M_RS19580 | -

Genes: A31M_RS21400, WP_000934942.1, WP_001295821.1, A31M_RS18830, WP_000114251.1, A31M_RS23035, A31M_RS19580